# De Novo Triacylglycerol Biosynthesis TG(21:0/a-15:0/i-14:0) (SMP0105923, PW106964)

Organism: Rattus norvegicus
Category: Metabolic

## Description
A triglyceride (TG, triacylglycerol, TAG, or triacylglyceride) is an ester derived from glycerol and three fatty acids. Triglycerides are the main constituents of body fat in humans and other animals, as well as vegetable fat. They are also present in the blood to enable the bidirectional transference of adipose fat and blood glucose from the liver, and are a major component of human skin oils (Wikipedia). De novo biosynthesis of triglycerides is also known as the phosphatidic acid pathway, and it is mainly associated with the liver and adipose tissue. All membrane-localized enzymes are coloured dark green in the image. First, dihydroxyacetone phosphate (or glycerone phosphate) from glycolysis is used by the cytosolic enzyme glycerol-3-phosphate dehydrogenase [NAD(+)] to synthesize sn-glycerol 3-phosphate. Second, the mitochondrial outer membrane enzyme glycerol-3-phosphate acyltransferase esterifies an acyl-group to the sn-1 position of sn-glycerol 3-phosphate to form 1-acyl-sn-glycerol 3-phosphate (lysophosphatidic acid or LPA). The next three steps are localized to the endoplasmic reticulum membrane. The enzyme 1-acyl-sn-glycerol-3-phosphate acyltransferase converts LPA into phosphatidic acid (1,2-diacyl-sn-glycerol 3-phosphate) by esterifying an acyl-group to the sn-2 position of the glycerol backbone. Next, magnesium-dependent phosphatidate phosphatase catalyzes the conversion of phosphatidic acid into diacylglycerol. Last, the enzyme diacylglycerol O-acyltransferase synthesizes triacylglycerol from diacylglycerol and a fatty acyl-CoA.

## Reactions
1. NADH + Dihydroxyacetone phosphate + Hydrogen Ion => NAD + Glycerol 3-phosphate; catalyst: Glycerol-3-phosphate dehydrogenase [NAD(+)], cytoplasmic (Gpd1l)
2. Heneicosanoyl-CoA + Glycerol 3-phosphate => Coenzyme A + LPA(21:0/0:0); catalyst: Glycerol-3-phosphate acyltransferase 2, mitochondrial (Gpat2)
3. Transport: LPA(21:0/0:0) [Mitochondrial Outer Membrane] => LPA(21:0/0:0) [Endoplasmic Reticulum Membrane]
4. Anteisopentadecanoyl-CoA + LPA(21:0/0:0) => Coenzyme A + PA(21:0/a-15:0); catalyst: 1-acylglycerol-3-phosphate O-acyltransferase 1
5. Water + PA(21:0/a-15:0) => DG(21:0/a-15:0/0:0) + Phosphate; catalyst: Lipin 2
6. DG(21:0/a-15:0/0:0) + Isotetradecanoyl-CoA => Coenzyme A + TG(21:0/a-15:0/i-14:0); catalyst: Diacylglycerol O-acyltransferase (Dgat1)

## Linked pathways
Glycolysis via Dihydroxyacetone phosphate

## Proteins
Glycerol-3-phosphate dehydrogenase [NAD(+)] (Gpd1l, D3ZAP9); Glycerol-3-phosphate acyltransferase 2, mitochondrial (Gpat2, D3ZI76); 1-acylglycerol-3-phosphate O-acyltransferase 1; Lipin 2; Diacylglycerol O-acyltransferase 1 (Dgat1, Q9ERM3)

## Metabolites
Anteisopentadecanoyl-CoA; Coenzyme A; DG(21:0/a-15:0/0:0); Dihydroxyacetone phosphate; Glycerol 3-phosphate; Heneicosanoyl-CoA; Hydrogen Ion; Isotetradecanoyl-CoA; LPA(21:0/0:0); NAD; NADH; PA(21:0/a-15:0); Phosphate; TG(21:0/a-15:0/i-14:0); Water